Cardiolipin Biosynthesis CL(16:1(11Z)/18:0/18:1(9Z)/18:1(11Z)) (SMP0011885, PW012743)

Organism: Saccharomyces cerevisiae
Category: Metabolic

Summary:
The biosynthesis of cardiolipin (CL) begins in the endoplasmic reticulum. Glycerone phosphate interacts with an NADPH resulting in the release of NADP and glycerol 3-phosphate. Glycerol 3-phosphate reacts with glycerol-3-phosphate O-acyltransferase resulting in the release of 1-acyl-sn-glycerol 3-phosphate (lysophosphatidic acid or LysoPA). The resulting compound reacts with an acyl-CoA via lysophosphatidate acyltransferase, resulting in the release of a phosphatidic acid (PA or 1,2-diacyl-sn-glycerol 3-phosphate). Phosphatidic acid is transported to the mitochondrial outer membrane. Once in, it gets transported into the mitochondrial inner membrane. The phosphatidic acid reacts with cytidine triphosphate through a phosphatidate cytidyltransferase resulting in the release of a CDP-diacylglycerol (CDP-DG). The resulting compound reacts with a glycerol 3-phosphate through a CDP-diacylglycerol-glycerol-3-phosphate 3-phosphatidyltransferase resulting in the release of cytidine monophosphate and phosphatidylglycerophosphate (PGP). PGP reacts with phosphatidylglycerophosphatase GEP4 resulting in the release of phosphatidylglycerol (PG). PG reacts with a CDP-DG through a cardiolipin synthase resulting in the release of CL and cytidine monophosphate. Cardiolipin remodelling begins with the removal of an acyl chain to form 1-monolysocardiolipin (1-MLCL) via the lipase Cld1p. This is followed by the enzyme Taz1p transferring an acyl chain from a phospholipid (e.g. phosphatidylcholine) to reform cardiolipin.

Proteins:
Glycerol-3-phosphate O-acyltransferase 2 (GPT2, P36148); Glycerol-3-phosphate O-acyltransferase 1 (SCT1, P32784); acyl-CoA:lyso-phospholipid acyltransferase (ALE1, Q08548); Probable 1-acyl-sn-glycerol-3-phosphate acyltransferase (SLC1, P33333); Lipase 4 (TGL4, P36165); Lysophosphatidic acid:oleoyl-CoA acyltransferase 1 (LOA1, Q06508); Lipase 5 (TGL5, Q12043); CDP-diacylglycerol--glycerol-3-phosphate 3-phosphatidyltransferase (PGS1, P25578); Phosphatidate cytidylyltransferase, mitochondrial (TAM41, P53230); Phosphatidylglycerophosphatase GEP4, mitochondrial (GEP4, P38812); Protein UPS1, mitochondrial (UPS1, Q05776); Mitochondrial distribution and morphology protein 34 (MDM34, P53083); Phosphatidate cytidylyltransferase (CDS1, P38221); Mitochondrial distribution and morphology protein 35 (MDM35, O60200); Maintenance of mitochondrial morphology protein 1 (MMM1, P41800); Mitochondrial distribution and morphology protein 10 (MDM10, P18409); Mitochondrial distribution and morphology protein 12 (MDM12, Q92328); Cardiolipin synthase (CMP-forming) (CRD1, Q07560); lipase Cldp1 (CENPK1137D_3078, N1P9W4); transacylase Taz1p (CENPK1137D_1833, N1NWI7)

Metabolites:
(2E)-Hexadecenoyl-CoA; 1-MLCL(0:0/16:0/16:0/16:0); 1-palmitoylglycerol 3-phosphate; 2-MLCL(16:0/16:0/16:0/0:0); CDP-DG(16:1(11Z)/18:0); CDP-DG(18:1(9Z)/18:1(11Z)); CL(16:1(11Z)/18:0/18:1(9Z)/18:1(11Z)); Coenzyme A; Cytidine monophosphate; Cytidine triphosphate; Glycerol 3-phosphate; Glycerone phosphate; Hydrogen Ion; NADP; NADPH; PA(16:1(11Z)/18:0); PG(16:1(11Z)/18:0); PGP(16:1(11Z)/18:0); Palmityl-CoA; Phosphate; Pyrophosphate; Water

Steps:
1. Hydrogen Ion + Glycerone phosphate + NADPH => NADP + Glycerol 3-phosphate
2. (2E)-Hexadecenoyl-CoA + Glycerol 3-phosphate => Coenzyme A + 1-palmitoylglycerol 3-phosphate; catalysed by Glycerol-3-phosphate O-acyltransferase (GPT2, SCT1)
3. Palmityl-CoA + 1-palmitoylglycerol 3-phosphate => Coenzyme A + PA(16:1(11Z)/18:0); catalysed by oleoyl-CoA: lysophosphatidate acyltransferase (LOA1, ALE1, TGL4, SLC1, TGL5)
4. Transport: PA(16:1(11Z)/18:0) [Mitochondrial Outer Membrane] => PA(16:1(11Z)/18:0) [Inner Membrane]; transporter: Ups1/Mdm35p heterodimer (UPS1, MDM35)
5. Transport: PA(16:1(11Z)/18:0) [Endoplasmic Reticulum] => PA(16:1(11Z)/18:0) [Mitochondrial Outer Membrane]; transporter: ERMES COMPLEX (MMM1, MDM12, MDM10, MDM34)
6. PA(16:1(11Z)/18:0) + Cytidine triphosphate + Hydrogen Ion => CDP-DG(16:1(11Z)/18:0) + Pyrophosphate; catalysed by Phosphatidate cytidylyltransferase (CDS1, TAM41); EC 2.7.7.41
7. CDP-DG(16:1(11Z)/18:0) + Glycerol 3-phosphate => Cytidine monophosphate + Hydrogen Ion + PGP(16:1(11Z)/18:0); catalysed by CDP-diacylglycerol--glycerol-3-phosphate 3-phosphatidyltransferase (PGS1); EC 2.7.8.5
8. Water + PGP(16:1(11Z)/18:0) => PG(16:1(11Z)/18:0) + Phosphate; catalysed by Phosphatidylglycerophosphatase GEP4, mitochondrial (GEP4); EC 3.1.3.27
9. CDP-DG(18:1(9Z)/18:1(11Z)) + PG(16:1(11Z)/18:0) => Cytidine monophosphate + Hydrogen Ion + CL(16:1(11Z)/18:0/18:1(9Z)/18:1(11Z)); catalysed by Cardiolipin synthase (CMP-forming) (CRD1); EC 2.7.8.41
10. CL(16:1(11Z)/18:0/18:1(9Z)/18:1(11Z)) => CL(16:1(11Z)/18:0/18:1(9Z)/18:1(11Z)) (the change is not specified)
11. CL(16:1(11Z)/18:0/18:1(9Z)/18:1(11Z)) => 1-MLCL(0:0/16:0/16:0/16:0); catalysed by lipase Cldp1 (CENPK1137D_3078)
12. 1-MLCL(0:0/16:0/16:0/16:0) => 2-MLCL(16:0/16:0/16:0/0:0)
13. 2-MLCL(16:0/16:0/16:0/0:0) => 2-MLCL(16:0/16:0/16:0/0:0) (the change is not specified)
14. 2-MLCL(16:0/16:0/16:0/0:0) => CL(16:1(11Z)/18:0/18:1(9Z)/18:1(11Z)); catalysed by transacylase Taz1p (CENPK1137D_1833)

References:
PMID 24184646